AGORA2 Klebsiella pneumoniae subsp pneumoniae KpQ3: genome-scale metabolic model of Klebsiella pneumoniae subsp pneumoniae KpQ3 (version 2.01)
AGORA2 reconstructs the metabolism of human-associated microbes: drafts from KBase/ModelSEED refined with the DEMETER pipeline (Heinken et al. 2023, PMID 36658342).

The model has 2632 reactions, 2373 metabolites and 1738 genes. Metabolites by compartment: cytoplasm 1897, extracellular 238, periplasm 238.
Reactions are grouped by the subsystem they have in other AGORA2 strains.

Subsystems (reactions, genes):
- Transport, periplasmatic: 493, 0
- Exchange/demand reaction: 256, 114
- Glycerophospholipid metabolism: 213, 95
- Fatty acid synthesis: 137, 20
- Nucleotide interconversion: 85, 74
- Xenobiotics metabolism: 68, 55
- Cell wall biosynthesis: 51, 44
- Arginine and proline metabolism: 48, 105
- Pyruvate metabolism: 39, 89
- Vitamin B12 metabolism: 38, 36
- Valine, leucine, and isoleucine metabolism: 37, 53
- Methionine and cysteine metabolism: 36, 57
- Glycolysis/gluconeogenesis: 36, 97
- Pentose and glucuronate interconversions: 35, 66
- Respiration: 32, 19
- Fructose and mannose metabolism: 31, 63
- Pentose phosphate pathway: 31, 66
- Lipopolysaccharide biosynthesis: 30, 31
- Phenylalanine metabolism: 29, 52
- Folate metabolism: 29, 43
- Glycine, serine, alanine, and threonine metabolism: 27, 56
- Citric acid cycle: 26, 39
- Starch and sucrose metabolism: 26, 33
- Flavonoid, isoflavonoid, and polyphenol metabolism: 26, 24
- Ubiquinone and other terpenoid-quinone biosynthesis: 23, 18
- Lysine metabolism: 23, 31
- Pyrimidine synthesis: 23, 22
- Tyrosine metabolism: 22, 55
- NAD metabolism: 22, 31
- Fatty acid oxidation: 20, 32
- Benzoate degradation: 19, 27
- Inositol phosphate metabolism: 19, 23
- Biotin metabolism: 19, 18
- Histidine metabolism: 19, 35
- Terpenoid backbone biosynthesis: 19, 18
- Pyrimidine catabolism: 18, 27
- Glyoxylate and dicarboxylate metabolism: 18, 48
- Miscellaneous: 18, 45
- Aminosugar metabolism: 18, 27
- Peptide metabolism: 18, 8
- Galactose metabolism: 17, 27
- Purine catabolism: 16, 23
- Tryptophan metabolism: 16, 34
- Vitamin B2 metabolism: 16, 21
- Butanoate metabolism: 15, 26
- Vitamin B6 metabolism: 15, 27
- Drug metabolism: 15, 4
- Thiamine metabolism: 15, 24
- Propanoate metabolism: 14, 43
- Alanine and aspartate metabolism: 14, 27
- CoA synthesis: 13, 12
- Glutathione metabolism: 13, 27
- Purine synthesis: 13, 15
- Glutamate metabolism: 12, 17
- Sulfur metabolism: 12, 25
- Sphingolipid metabolism: 12, 14
- Fluorobenzoate degradation: 10, 4
- Plant polysaccharide degradation: 10, 9
- Aminobenzoate degradation: 9, 17
- Urea cycle: 9, 23
- Heme synthesis: 9, 10
- Ascorbate and aldarate metabolism: 8, 15
- Transport: 8, 0
- Beta-alanine metabolism: 8, 30
- N-glycan degradation: 8, 16
- Methane metabolism: 7, 10
- Steroid metabolism: 6, 12
- Nucleotide sugar metabolism: 6, 15
- Cholesterol metabolism: 6, 11
- Vitamin A metabolism: 6, 18
- Unassigned: 6, 13
- Others: 5, 10
- O-glycan degradation: 5, 7
- Nitrogen metabolism: 5, 4
- Selenoamino acid metabolism: 5, 10
- Naphthalene degradation: 5, 3
- Nucleotide salvage pathway: 4, 6
- Phenylpropanoid biosynthesis: 4, 2
- Squalene and cholesterol synthesis: 4, 8
- Zeatin biosynthesis: 3, 4
- Tetrahydrobiopterin metabolism: 3, 2
- Bile acid metabolism: 3, 4
- Geraniol degradation: 3, 11
- Fatty acid biosynthesis: 3, 4
- Taurine and hypotaurine metabolism: 3, 9
- ROS detoxification: 3, 6
- Biosynthesis of 12-, 14- and 16-membered macrolides: 2, 1
- Polycyclic aromatic hydrocarbon degradation: 2, 1
- Toluene degradation: 2, 5
- Atrazine degradation: 2, 2
- Oxidative phosphorylation: 2, 5
- Biosynthesis of siderophore group nonribosomal peptides: 2, 6
- Nicotine degradation: 2, 2
- Exchange and demand reactions: 2, 0
- Diterpenoid biosynthesis: 2, 1
- tRNA Charging: 2, 3
- Xylene degradation: 2, 1
- Bile acid synthesis: 2, 13
- Histone phosphorylation: 2, 5
- Limonene and pinene degradation: 2, 5
- Primary amine metabolism: 2, 3
- CoA catabolism: 2, 5
- Carbon fixation pathways in prokaryotes: 1, 4
- alpha-Linolenic acid metabolism: 1, 1
- Tropane, piperidine and pyridine alkaloid biosynthesis: 1, 1
- Glycine, serine and threonine metabolism: 1, 1
- Phosphonate and phosphinate metabolism: 1, 1
- Ether lipid metabolism: 1, 1
- Transport, extracellular: 1, 0
- C5-branched dibasic acid metabolism: 1, 2
- Heparan sulfate degradation: 1, 2
- Inorganic ion metabolism: 1, 1
- Glycosphingolipid metabolism: 1, 5
- Arachidonic acid metabolism: 1, 3
- D-Arginine and D-ornithine metabolism: 1, 2
- Oxalate metabolism: 1, 1
- Cyanoamino acid metabolism: 1, 4
- Aminophosphonate metabolism: 1, 2
- Lipoate metabolism: 1, 3
- Phosphatidylinositol phosphate metabolism: 1, 1
- Carbon fixation in photosynthetic organisms: 1, 1
- Isoquinoline alkaloid biosynthesis: 1, 1
- Reactions with no subsystem: 1, 0